One subsystem of AGORA2 Escherichia coli KTE174, a genome-scale metabolic model of Escherichia coli KTE174, version 2.01: 5 reactions and 3 genes.

1. GD1b synthase
   CMP-N-acetyl-beta-neuraminate(2-) + ganglioside GM1 <=> CMP + GD1b + H+  (cytosol)
   Genes: WKQ_RS20330 or WP_000347211.1

2. GD2 synthase
   N-Acetyl-D-galactosaminyl-1,4-beta-N-acetylneuraminyl-2,3-alpha-D- galactosyl-1,4-beta-D-glucosylceramide + CMP-N-acetyl-beta-neuraminate(2-) <=> CMP + GD2 + H+  (cytosol)
   Genes: WP_000347211.1 or WKQ_RS20330

3. GQ1 synthase
   CMP-N-acetyl-beta-neuraminate(2-) + GT1a <=> CMP + GQ1 + H+  (cytosol)
   Genes: WP_000347211.1 or WKQ_RS20330

4. GT1b synthase
   CMP-N-acetyl-beta-neuraminate(2-) + N-acetylneuraminosyl-D-galactosyl-N-acetyl-D-galactosaminyl-(N-acetylneuraminosyl)-D-galactosyl-D-glucosylceramide dianion <=> CMP + GT1b + H+  (cytosol)
   Genes: WKQ_RS20330 or WP_000347211.1

5. Sialidase, Cytosol (Neu2)
   GT1b + H2O => N-acetylneuraminate + GD1b  (cytosol)
   Genes: WP_000871498.1

Subsystem: O-glycan degradation